Glycerophospholipid metabolism in Adlercreutzia equolifaciens
Subsystem of 446660.0 (lanl/friendlyNets), a genome-scale metabolic model of Adlercreutzia equolifaciens. It holds 3 reactions and 1 gene.
The model file names no subsystems; reactions are grouped by the subsystem or pathway that their identifiers have in BiGG, VMH, KEGG or MetaCyc, so a group may be only a fragment of its pathway.

- NADP + Glycerol-3-phosphate ⇌ Glycerone-phosphate + NADPH + H+ in the cytosol. sn-Glycerol-3-phosphate:NADP+ 2-oxidoreductase (EC 1.1.1.94), encoded by WP_270357236.1.
- NAD + Glycerol-3-phosphate ⇌ NADH + H+ + Glycerone-phosphate in the cytosol. sn-Glycerol-3-phosphate:NAD+ 2-oxidoreductase (EC 1.1.1.8, 1.1.1.94), encoded by WP_270357236.1.
- CTP + Glycerol-3-phosphate → PPi + CDPglycerol in the cytosol. CTP:sn-glycerol-3-phosphate cytidylyltransferase (EC 2.7.7.39), no gene assigned.